One subsystem of outputA (diCenzo-GC/Tn-Core), a genome-scale metabolic model of an organism or community that the file does not name: 21 reactions and 22 genes.
The model file names no subsystems; reactions are grouped by the subsystem or pathway that their identifiers have in BiGG, VMH, KEGG or MetaCyc, so a group may be only a fragment of its pathway.

1. L-Alanyl-tRNA(Ala) synthetase, EC 6.1.1.7
   H+ + ATP + L-Alanine + tRNA(Ala) → PPi + AMP + L-Alanyl-tRNA  (cytosol)
   Genes: smc00475

2. L-Arginyl-tRNA(Arg) synthetase, EC 6.1.1.19
   H+ + ATP + L-Arginine + tRNA(Arg) → PPi + AMP + L-Arginyl-tRNA  (cytosol)
   Genes: smc02073

3. L-Aspartyl-tRNA(Asn) synthetase, EC 6.1.1.23
   H+ + ATP + L-Aspartate + tRNA(Asp) → PPi + AMP + Asp-tRNA(Asn)  (cytosol)
   Genes: unknown gene

4. L-Aspartyl-tRNA(Asn) amidotransferase, EC 6.3.5.6
   ATP + H2O + L-Asparagine + Asp-tRNA(Asn) → H+ + ADP + Phosphate + L-Glutamate + Asn-tRNA(Asn)  (cytosol)
   Genes: smc01350 and smc01352 and smc01353

5. L-Glutamyl-tRNA(Gln) synthetase, EC 6.1.1.24
   H+ + ATP + L-Glutamate + tRNA(Gln) → PPi + AMP + Glu-tRNA(Gln)  (cytosol)
   Genes: unknown gene

6. L-Glutamyl-tRNA(Gln) amidotransferase, EC 6.3.5.7
   ATP + H2O + L-Glutamine + Glu-tRNA(Gln) → H+ + ADP + Phosphate + L-Glutamate + Gln-tRNA(Gln)  (cytosol)
   Genes: smc01350 and smc01352 and smc01353

7. L-Aspartyl-tRNA(Asp) synthetase, EC 6.1.1.12, 6.1.1.23
   H+ + ATP + L-Aspartate + tRNA(Asp) → PPi + AMP + L-Aspartyl-tRNA(Asp)  (cytosol)
   Genes: smc01756

8. L-Cysteinyl-tRNA(Cys) synthetase, EC 6.1.1.16
   H+ + ATP + L-Cysteine + tRNA(Cys) → PPi + AMP + L-Cysteinyl-tRNA(Cys)  (cytosol)
   Genes: smc02551

9. L-Glycyl-tRNA(Gly) synthetase, EC 6.1.1.14
   Glycine + H+ + ATP + tRNA(Gly) → PPi + AMP + Glycyl-tRNA(Gly)  (cytosol)
   Genes: smc00851 and smc00855

10. L-Isoleucyl:tRNA(Ile) synthetase, EC 6.1.1.5
   H+ + ATP + L-Isoleucine + tRNA(Ile) → PPi + AMP + L-Isoleucyl-tRNA(Ile)  (cytosol)
   Genes: smc00908

11. L-Leucyl-tRNA(Leu) synthetase, EC 6.1.1.4
   H+ + ATP + L-Leucine + tRNA(Leu) → PPi + AMP + L-Leucyl-tRNA  (cytosol)
   Genes: smc02804

12. L-Lysyl-tRNA(Lys) synthetase, EC 6.1.1.6
   H+ + ATP + L-Lysine + tRNA(Lys) → PPi + AMP + L-Lysyl-tRNA  (cytosol)
   Genes: smc03173

13. L-Methionyl-tRNA(Met) synthetase, EC 6.1.1.10
   H+ + ATP + L-Methionine + tRNA(Met) → PPi + AMP + L-Methionyl-tRNA  (cytosol)
   Genes: smc01192

14. L-Phenylalanyl-tRNA(Phe) synthetase, EC 6.1.1.20
   H+ + ATP + L-Phenylalanine + tRNA(Phe) → PPi + AMP + L-Phenylalanyl-tRNA(Phe)  (cytosol)
   Genes: smc00365 and smc00366

15. L-Prolyl-tRNA(Pro) synthetase, EC 6.1.1.15
   H+ + ATP + L-Proline + tRNA(Pro) → PPi + AMP + L-Prolyl-tRNA(Pro)  (cytosol)
   Genes: smc01934

16. L-Seryl-tRNA(Ser) synthetase, EC 6.1.1.11
   H+ + ATP + L-Serine + tRNA(Ser) → PPi + AMP + L-Seryl-tRNA(Ser)  (cytosol)
   Genes: smc02064

17. L-Threonyl-tRNA(Thr) synthetase, EC 6.1.1.3
   L-Threonine + H+ + ATP + tRNA(Thr) → PPi + AMP + L-Threonyl-tRNA(Thr)  (cytosol)
   Genes: smc01010

18. L-Tryptophanyl-tRNA(Trp) synthetase, EC 6.1.1.2
   H+ + ATP + L-Tryptophan + tRNA(Trp) → PPi + AMP + L-Tryptophanyl-tRNA(Trp)  (cytosol)
   Genes: smc01121

19. L-Tyrosyl-tRNA(Tyr) synthetase, EC 6.1.1.1
   H+ + ATP + L-Tyrosine + tRNA(Tyr) → PPi + AMP + L-Tyrosyl-tRNA(Tyr)  (cytosol)
   Genes: smc00526

20. L-Valyl-tRNA(Val) synthetase, EC 6.1.1.9
   H+ + ATP + L-Valine + tRNA(Val) → PPi + AMP + L-Valyl-tRNA(Val)  (cytosol)
   Genes: smc02080

21. L-Histidyl-tRNA(His) synthetase, EC 6.1.1.21
   H+ + ATP + L-Histidine + tRNA(His) → PPi + AMP + L-Histidyl-tRNA(His)  (cytosol)
   Genes: smc00919

Genes: smc00475, smc02073, smc01350, smc01352, smc01353, smc01756, smc02551, smc00851, smc00855, smc00908, smc02804, smc03173, smc01192, smc00365, smc00366, smc01934, smc02064, smc01010, smc01121, smc00526, smc02080, smc00919

Subsystem: Aminoacyl-tRNA biosynthesis